One subsystem of 699037.5.PATRIC.KEGGprot.bhi (csbl/cdifficile_diet_interactions), a genome-scale metabolic model of an organism or community that the file does not name: 15 reactions and 36 genes.
The model file names no subsystems; reactions are grouped by the subsystem or pathway that their identifiers have in BiGG, VMH, KEGG or MetaCyc, so a group may be only a fragment of its pathway.
Gene identifiers with a prefix, such as cpau:EHF44_05290, appear to be sequence matches in KEGG and can belong to other species.

reaction | equation | compartment | EC | gene rule | PMID
N-Benzoylglycine amidohydrolase | Hippurate + H2O <=> Benzoate + Glycine | cytosol | 3.5.1.32 | cpau:EHF44_05290 or cjj:CJJ81176_1004 or ngg:RG540_CH38170 or bage:BADSM9389_38660 or rtr:RTCIAT899_PC04550 or ngl:RG1141_CH37520 or aro:B0909_25700 or bapi:BBC0122_000750 or aak:AA2016_6286 or moi:MOVS_09465 or ear:CCG31310 | -
3-oxo-5,6-dehydrosuberyl-CoA thiolase | (5Z)-7-carboxy-3-oxohept-5-enoyl-CoA + CoA <=> 5-Carboxy-2-pentenoyl-CoA + Acetyl-CoA | cytosol | 2.3.1.16 | nfa:NFA_41970 | -
Acetaldehyde Dehydrogenase (Acetylating) | NAD + CoA + Acetaldehyde <=> NADH + Acetyl-CoA + H+ | cytosol | 1.2.1.10 | cdc:CD196_1792 or cdf:CD630_03340 or pdc:CDIF630_03250 | -
Succinyl-CoA:acetyl-CoA C-acyltransferase | Acetyl-CoA + Succinyl-CoA <=> 3-Oxoadipyl-CoA + CoA | cytosol | 2.3.1.-, 2.3.1.16, 2.3.1.174 | - | -
3-Hydroxyadipyl-Coa Dehydrogenase | (3S)-3-Hydroxyadipyl-CoA + NAD <=> 3-Oxoadipyl-CoA + NADH + H+ | cytosol | 1.1.1.157, 1.1.1.35 | cdf:CD630_10580 | -
2-(1,2-Epoxy-1,2-Dihydrophenyl)Acetyl-Coa Isomerase | 2-Oxepin-2(3H)-ylideneacetyl-CoA => 2-(1,2-Epoxy-1,2-dihydrophenyl)acetyl-CoA | cytosol | 5.3.3.18 | nfa:NFA_41970 | -
Phenylalanine Transaminase | Phenylpyruvate + L-Glutamate <=> L-Phenylalanine + 2-Oxoglutarate | cytosol | 2.6.1.1, 2.6.1.5, 2.6.1.57 | mdv:C5Q96_00430 or cdf:CD630_22000 or cdf:CD630_01070 or tep:TepRe1_2041 or pdc:CDIF630_03092 or cdf:CD630_13390 or cdf:CD630_15490 or cdf:CD630_23820 | -
L-Phenylalanine:oxygen 2-oxidoreductase (decarboxylating) | O2 + L-Phenylalanine => 2-Phenylacetamide + H2O + CO2 | cytosol | 1.11.1.21, 1.11.1.7, 1.13.12.9 | - | -
2-phenylacetamide amidohydrolase | 2-Phenylacetamide + H2O + H+ <=> NH3 + PACT | cytosol | 3.5.1.4 | fbt:D770_25305 or lagg:B0E33_10030 or vei:Veis_0353 | -
Phenylacetate-Coa Ligase | PACT + ATP + CoA => Phenylacetyl-CoA + PPi + AMP + 2 H+ | cytosol | 6.2.1.30 | dwd:DSCW_47150 or dba:Dbac_1405 or dalk:DSCA_28400 | -
Phenylpyruvate Dioxygenase | O2 + Phenylpyruvate => 2-Hydroxyphenylacetate + CO2 | cytosol | 1.13.11.27 | eta:ETA_15010 | -
Phenylpropanoate:NAD+ delta2-oxidoreductase | NADH + H+ + (E)-Cinnamate <=> Phenylpropanoate + NAD | cytosol | 1.3.1.31 | tep:TepRe1_1798 or twi:Thewi_0323 or nth:Nther_1022 | -
3-phenylpropanoate,NADH:oxygen oxidoreductase (2,3-hydroxylating) | NADH + O2 + H+ + Phenylpropanoate => cis-3-(3-carboxyethyl)-3,5-cyclohexadiene-1,2-diol + NAD | cytosol | 1.14.12.19 | mten:GWK48_09685 | -
Caffeoyl-CoA O-methyltransferase | Caffeoyl-CoA + S-Adenosyl-L-methionine <=> Feruloyl-CoA + S-Adenosyl-homocysteine + H+ | cytosol | 2.1.1.104 | bce:BC4378 | -
trans-Cinnamate,NADH:oxygen oxidoreductase (2,3-hydroxylating) | NADH + O2 + H+ + (E)-Cinnamate => cis-3-(3-Carboxyethenyl)-3,5-cyclohexadiene-1,2-diol + NAD | cytosol | 1.14.12.19 | mten:GWK48_09685 | -

Genes: cpau:EHF44_05290, cjj:CJJ81176_1004, ngg:RG540_CH38170, bage:BADSM9389_38660, rtr:RTCIAT899_PC04550, ngl:RG1141_CH37520, aro:B0909_25700, bapi:BBC0122_000750, aak:AA2016_6286, moi:MOVS_09465, ear:CCG31310, nfa:NFA_41970, mdv:C5Q96_00430, cdf:CD630_22000, cdf:CD630_01070, tep:TepRe1_2041, pdc:CDIF630_03092, cdf:CD630_13390, cdf:CD630_15490, cdf:CD630_23820, dwd:DSCW_47150, dba:Dbac_1405, dalk:DSCA_28400, fbt:D770_25305, lagg:B0E33_10030, vei:Veis_0353, cdc:CD196_1792, cdf:CD630_03340, pdc:CDIF630_03250, eta:ETA_15010, cdf:CD630_10580, tep:TepRe1_1798, twi:Thewi_0323, nth:Nther_1022, bce:BC4378, mten:GWK48_09685

Subsystem: Phenylalanine metabolism